filtered-Reactions.tbl (DriesClose/Validation-PaRMMoSaHN): androstenedione degradation
Organism: an organism or community that the file does not name
38 reactions and 3 genes.

reaction | equation | compartment | EC | gene rule | PMID
rxn00598_c0: Succinyl-CoA:acetyl-CoA C-acyltransferase | CoA + 3-Oxoadipyl-CoA → Acetyl-CoA + Succinyl-CoA | cytosol | 2.3.1.9, 2.3.1.16 | EGBHEG_13825 or EGBHEG_24725 | -
rxn00676_c0: acetyl-CoA:propanoyl-CoA 2-C-acetyltransferase | Acetyl-CoA + Propionyl-CoA ⇌ CoA + 2-Methylacetoacetyl-CoA | cytosol | 2.3.1.9, 2.3.1.16 | EGBHEG_13825 or EGBHEG_24725 | -
rxn00874_c0: butanoyl-CoA:acetyl-CoA C-butanoyltransferase | Acetyl-CoA + Butyryl-CoA ⇌ CoA + 3-Oxohexanoyl-CoA | cytosol | 2.3.1.9, 2.3.1.16 | EGBHEG_13825 or EGBHEG_24725 | -
rxn03249_c0: (S)-Hydroxyhexanoyl-CoA:NAD+ oxidoreductase | NAD + (S)-Hydroxyhexanoyl-CoA ⇌ H+ + NADH + 3-Oxohexanoyl-CoA | cytosol | 1.1.1.35 | EGBHEG_23535 | -
rxn02680_c0: Octanoyl-CoA:acetyl-CoA C-acyltransferase | Acetyl-CoA + Octanoyl-CoA ⇌ CoA + 3-Oxodecanoyl-CoA | cytosol | 2.3.1.9, 2.3.1.16 | EGBHEG_13825 or EGBHEG_24725 | -
rxn03244_c0: (S)-Hydroxydecanoyl-CoA:NAD+ oxidoreductase | NAD + (S)-Hydroxydecanoyl-CoA ⇌ H+ + NADH + 3-Oxodecanoyl-CoA | cytosol | 1.1.1.35 | EGBHEG_23535 | -
rxn02804_c0: myristoyl-CoA:acetylCoA C-myristoyltransferase | Acetyl-CoA + Myristoyl-CoA ⇌ CoA + 3-Oxopalmitoyl-CoA | cytosol | 2.3.1.9, 2.3.1.16 | EGBHEG_13825 or EGBHEG_24725 | -
rxn03239_c0: (S)-3-Hydroxyhexadecanoyl-CoA:NAD+ oxidoreductase | NAD + (S)-3-Hydroxyhexadecanoyl-CoA ⇌ H+ + NADH + 3-Oxopalmitoyl-CoA | cytosol | 1.1.1.35 | EGBHEG_23535 | -
rxn03243_c0: Decanoyl-CoA:acetyl-CoA C-acyltransferase | Acetyl-CoA + Decanoyl-CoA ⇌ CoA + 3-Oxododecanoyl-CoA | cytosol | 2.3.1.9, 2.3.1.16 | EGBHEG_13825 or EGBHEG_24725 | -
rxn03242_c0: (S)-3-Hydroxydodecanoyl-CoA:NAD+ oxidoreductase | NAD + (S)-3-Hydroxydodecanoyl-CoA ⇌ H+ + NADH + 3-Oxododecanoyl-CoA | cytosol | 1.1.1.35 | EGBHEG_23535 | -
rxn03248_c0: Hexanoyl-CoA:acetyl-CoA C-acyltransferase | Acetyl-CoA + Hexanoyl-CoA ⇌ CoA + 3-Oxooctanoyl-CoA | cytosol | 2.3.1.9, 2.3.1.16 | EGBHEG_13825 or EGBHEG_24725 | -
rxn03246_c0: (S)-Hydroxyoctanoyl-CoA:NAD+ oxidoreductase | NAD + (S)-Hydroxyoctanoyl-CoA ⇌ H+ + NADH + 3-Oxooctanoyl-CoA | cytosol | 1.1.1.35 | EGBHEG_23535 | -
rxn03796_c0: rxn03796 | CoA + Benzoyl acetyl-CoA ⇌ H+ + Acetyl-CoA + Benzoyl-CoA | cytosol | 2.3.1.9, 2.3.1.16 | EGBHEG_13825 or EGBHEG_24725 | -
rxn05831_c0: Acyl-CoA:acetyl-CoA C-acyltransferase | Acetyl-CoA + Acyl-CoA ⇌ CoA + 3-Oxoacyl-CoA | cytosol | 2.3.1.9, 2.3.1.16 | EGBHEG_13825 or EGBHEG_24725 | -
rxn06037_c0: (3S)-3-Hydroxyacyl-CoA:NAD+ oxidoreductase | NAD + (S)-3-Hydroxyacyl-CoA ⇌ H+ + NADH + 3-Oxoacyl-CoA | cytosol | 1.1.1.35 | EGBHEG_23535 | -
rxn06510_c0: Lauroyl-CoA:acetyl-CoA C-acyltransferase | Acetyl-CoA + Lauroyl-CoA ⇌ CoA + 3-Oxotetradecanoyl-CoA | cytosol | 2.3.1.9, 2.3.1.16 | EGBHEG_13825 or EGBHEG_24725 | -
rxn06777_c0: (S)-3-Hydroxytetradecanoyl-CoA:NAD+ oxidoreductase | H+ + NADH + 3-Oxotetradecanoyl-CoA → NAD + (S)-3-Hydroxytetradecanoyl-CoA | cytosol | 1.1.1.35 | EGBHEG_23535 | -
rxn07681_c0: rxn07681 | Acetyl-CoA + OPC6-CoA ⇌ CoA + 3-Oxo-OPC8-CoA | cytosol | 2.3.1.9, 2.3.1.16 | EGBHEG_13825 or EGBHEG_24725 | -
rxn07680_c0: rxn07680 | NAD + 3-Hydroxy-OPC8-CoA ⇌ H+ + NADH + 3-Oxo-OPC8-CoA | cytosol | 1.1.1.35 | EGBHEG_23535 | -
rxn07685_c0: rxn07685 | Acetyl-CoA + OPC4-CoA ⇌ CoA + 3-Oxo-OPC6-CoA | cytosol | 2.3.1.9, 2.3.1.16 | EGBHEG_13825 or EGBHEG_24725 | -
rxn07684_c0: rxn07684 | NAD + 3-Hydroxy-OPC6-CoA ⇌ H+ + NADH + 3-Oxo-OPC6-CoA | cytosol | 1.1.1.35 | EGBHEG_23535 | -
rxn07689_c0: rxn07689 | Acetyl-CoA + (+)-7-Isojasmonic acid CoA ⇌ CoA + 3-Oxo-OPC4-CoA | cytosol | 2.3.1.9, 2.3.1.16 | EGBHEG_13825 or EGBHEG_24725 | -
rxn07688_c0: rxn07688 | NAD + 3-Hydroxy-OPC4-CoA ⇌ H+ + NADH + 3-Oxo-OPC4-CoA | cytosol | 1.1.1.35 | EGBHEG_23535 | -
rxn07727_c0: rxn07727 | Acetyl-CoA + (4Z,7Z,10Z,13Z,16Z,19Z)-Docosahexaenoyl-CoA ⇌ CoA + (6Z,9Z,12Z,15Z,18Z,21Z)-3-Oxotetracosahexa-6,9,12,15,18,21-enoyl-CoA | cytosol | 2.3.1.9, 2.3.1.16 | EGBHEG_13825 or EGBHEG_24725 | -
rxn07743_c0: rxn07743 | Acetyl-CoA + (4Z,7Z,10Z,13Z,16Z)-Docosapentaenoyl-CoA ⇌ CoA + (6Z,9Z,12Z,15Z,18Z)-3-Oxotetracosapenta-6,9,12,15,18-enoyl-CoA | cytosol | 2.3.1.9, 2.3.1.16 | EGBHEG_13825 or EGBHEG_24725 | -
rxn07880_c0: 7-methyl-3-oxo-6-octenoyl-CoA:acetyl-CoA C-acyltransferase | CoA + 7-Methyl-3-oxo-6-octenoyl-CoA ⇌ Acetyl-CoA + 5-Methylhex-4-enoyl-CoA | cytosol | 2.3.1.9, 2.3.1.16 | EGBHEG_13825 or EGBHEG_24725 | -
rxn07884_c0: 3-methylcrotonyl-CoA:acetyl-CoA C-acyltransferase | CoA + 5-Methyl-3-oxo-4-hexenoyl-CoA ⇌ H+ + Acetyl-CoA + Dimethylacryloyl-CoA | cytosol | 2.3.1.9, 2.3.1.16 | EGBHEG_13825 or EGBHEG_24725 | -
rxn01451_c0: (S)-3-Hydroxybutanoyl-CoA:NAD+ oxidoreductase | NAD + (S)-3-Hydroxybutyryl-CoA ⇌ H+ + NADH + Acetoacetyl-CoA | cytosol | 1.1.1.35 | EGBHEG_23535 | -
rxn03287_c0: 3alpha,7alpha,24-trihydroxy-5beta-cholestanoyl-CoA:NAD+ oxidoreductase | NAD + 3alpha,7alpha,24-Trihydroxy-5beta-cholestanoyl-CoA ⇌ H+ + NADH + 3alpha,7alpha-Dihydroxy-5beta-24-oxocholestanoyl-CoA | cytosol | 1.1.1.35 | EGBHEG_23535 | -
rxn03288_c0: acetyl-CoA C-acyltransferase, putative / 3-ketoacyl-CoA thiolase, putative | CoA + 3alpha,7alpha-Dihydroxy-5beta-24-oxocholestanoyl-CoA → Propionyl-CoA + Chenodeoxyglycocholoyl-CoA | cytosol | 2.3.1.9, 2.3.1.16 | EGBHEG_13825 or EGBHEG_24725 | -
rxn03289_c0: 3alpha,7alpha,12alpha,24-tetrahydroxy-5beta-cholestanoyl-CoA:NAD+ oxidoreductase | NAD + 3alpha,7alpha,12alpha,24-Tetrahydroxy-5beta-cholestanoyl-CoA ⇌ H+ + NADH + 3alpha,7alpha,12alpha-Trihydroxy-5beta-24-oxocholestanoyl-CoA | cytosol | 1.1.1.35 | EGBHEG_23535 | -
rxn15495_c0: 3alpha,7alpha,12alpha,24-tetrahydroxy-5beta-cholestanoyl-CoA:NAD+ oxidoreductase | NAD + (24R,25R)-3alpha,7alpha,12alpha,24-Tetrahydroxy-5beta-cholestan-26- oyl-CoA ⇌ H+ + NADH + 3alpha,7alpha,12alpha-Trihydroxy-5beta-24-oxocholestanoyl-CoA | cytosol | 1.1.1.35 | EGBHEG_23535 | -
rxn03860_c0: (3S)-3-Hydroxyacyl-CoA:NAD+ oxidoreductase | NAD + (Hydroxymethylphenyl)succinyl-CoA ⇌ H+ + NADH + Benzoylsuccinyl-CoA | cytosol | 1.1.1.35 | EGBHEG_23535 | -
rxn04750_c0: (S)-3-hydroxyacyl-CoA:NAD+ oxidoreductase | H+ + NADH + 3-Oxoadipyl-CoA → NAD + (3S)-3-Hydroxyadipyl-CoA | cytosol | 1.1.1.35 | EGBHEG_23535 | -
rxn07883_c0: 3-hydroxy-5-methylhex-4-enoyl-CoA:NAD+ oxidoreductase | NAD + 3-Hydroxy-5-methylhex-4-enoyl-CoA ⇌ H+ + NADH + 5-Methyl-3-oxo-4-hexenoyl-CoA | cytosol | 1.1.1.35 | EGBHEG_23535 | -
rxn08700_c0: 3-hydroxyacyl-CoA dehydrogenase (3-oxooctadecanoyl-CoA) | NAD + (S)-3-Hydroxyoctadecanoyl-CoA → H+ + NADH + 3-Oxostearoyl-CoA | cytosol | 1.1.1.35 | EGBHEG_23535 | -
rxn08767_c0: 3-ketoacyl-CoA thiolase | CoA + 3-Oxostearoyl-CoA → H+ + Acetyl-CoA + Palmitoyl-CoA | cytosol | 2.3.1.9, 2.3.1.16 | EGBHEG_13825 or EGBHEG_24725 | -
rxn15510_c0: 3-Hydroxy-2-methylpropanoate:NAD+ oxidoreductase | NAD + (2R)-3-hydroxy-2-methylpropanoate ⇌ H+ + NADH + (2S)-2-methyl-3-oxopropanoate | cytosol | 1.1.1.35 | EGBHEG_23535 | -